Thiamine metabolism - Curtobacterium sp. YC1
KEGG pathway cuy00730
Organism: Curtobacterium sp. YC1 (Prokaryotes > Bacteria > Actinomycetota > Curtobacterium)
Genes are placed on KEGG's reference pathway by orthology. The organism may not use every step.
Only part of this genome's gene assignments is listed here.
Class: Metabolism > Metabolism of cofactors and vitamins

## Reactions
* Thiamin monophosphate => Thiamin diphosphate. ATP + Thiamin monophosphate <=> ADP + Thiamin diphosphate (R00617, EC 2.7.4.16). Catalysed by thiamine-monophosphate kinase: thiL (I8920_09685).
* Thiamin monophosphate => Thiamine. Thiamin monophosphate + H2O <=> Thiamine + Orthophosphate (R02135, EC 3.1.3.100). Catalysed by ribosome biogenesis GTPase / thiamine phosphate phosphatase: rsgA (I8920_09240).
* 5-(2-Hydroxyethyl)-4-methylthiazole => 4-Methyl-5-(2-phosphooxyethyl)thiazole. ATP + 5-(2-Hydroxyethyl)-4-methylthiazole <=> ADP + 4-Methyl-5-(2-phosphooxyethyl)thiazole (R04448, EC 2.7.1.50). Catalysed by hydroxyethylthiazole kinase: thiM (I8920_06160).
* Thiamin diphosphate => Thiamin monophosphate. Thiamin diphosphate + H2O <=> Thiamin monophosphate + Orthophosphate (R00615, EC 3.6.1.-). Catalysed by ribosome biogenesis GTPase / thiamine phosphate phosphatase: rsgA.

## Modules complete in this genome
* Thiamine salvage pathway, HMP/HET => TMP (M00899)
